One subsystem of 1261071.4 (emmamglass/bacterialvaginosis_interactions), a genome-scale metabolic model of Gardnerella vaginalis JCP8522: 4 reactions and 3 genes.
The model file names no subsystems; reactions are grouped by the subsystem or pathway that their identifiers have in BiGG, VMH, KEGG or MetaCyc, so a group may be only a fragment of its pathway.
Identifiers like gvg:HMPREF0421_21230 are KEGG genes, often of other species, which seem to stand in for this genome's matching genes.

- Propionyl-CoA + ATP + H2CO3 => D-methylmalonyl-CoA + ADP + Phosphate + H+ in the cytosol. Propionyl-Coa Carboxylase (EC 6.4.1.3), encoded by gvg:HMPREF0421_21230 or gvh:HMPREF9231_0304.
- 2-Oxoglutarate + L-Valine <=> 3-Methyl-2-oxobutanoate + L-Glutamate in the cytosol. Valine Transaminase (EC 2.6.1.42, 2.6.1.6), encoded by gva:HMPREF0424_0858.
- L-Isoleucine + 2-Oxoglutarate <=> 3MOP + L-Glutamate in the cytosol. Isoleucine Transaminase (EC 2.6.1.42), encoded by gva:HMPREF0424_0858.
- L-Leucine + 2-Oxoglutarate <=> 4MOP + L-Glutamate in the cytosol. BRANCHED-CHAINAMINOTRANSFERLEU-RXN (EC 2.6.1.42, 2.6.1.6, 2.6.1.67), encoded by gva:HMPREF0424_0858.

Genes: gvg:HMPREF0421_21230, gvh:HMPREF9231_0304, gva:HMPREF0424_0858

Subsystem: Valine, leucine and isoleucine degradation